AGORA2 Paenibacillus sp HGF5: Glycine, serine, alanine, and threonine metabolism
Organism: Paenibacillus sp HGF5
19 reactions and 31 genes.
Reactions are grouped by the subsystem they have in other AGORA2 strains.

1. aspartate kinase, irreversible
   L-aspartate + ATP -> 4-Phospho-L-aspartate + ADP  (cytoplasm)
   Genes: HMPREF9412_RS09580 or HMPREF9412_RS25480

2. aspartate-semialdehyde dehydrogenase, EC 1.2.1.11
   L-Aspartate 4-semialdehyde + NADP+ + phosphate <-> 4-Phospho-L-aspartate + H+ + NADPH  (cytoplasm)
   Genes: HMPREF9412_RS17410

3. Choline sulfate sulfohydrolase, EC 3.1.6.6
   Choline sulfate + H2O -> Choline + H+ + sulfate  (cytoplasm)
   Genes: HMPREF9412_RS06110 or HMPREF9412_RS10030 or HMPREF9412_RS20750

4. choline dehydrogenase, EC 1.1.1.-, 1.1.1.1
   Choline + NAD+ -> betaine aldehyde + H+ + NADH  (cytoplasm)
   Genes: HMPREF9412_RS02250

5. homoserine dehydrogenase (NADH), EC 1.1.1.3
   L-homoserine + NAD+ <-> L-Aspartate 4-semialdehyde + H+ + NADH  (cytoplasm)
   Genes: HMPREF9412_RS22110

6. homoserine dehydrogenase (NADPH), EC 1.1.1.3
   L-homoserine + NADP+ <-> L-Aspartate 4-semialdehyde + H+ + NADPH  (cytoplasm)
   Genes: HMPREF9412_RS22110

7. homoserine kinase, EC 2.7.1.39
   ATP + L-homoserine -> ADP + H+ + O-phosphonato-L-homoserine(2-)  (cytoplasm)
   Genes: HMPREF9412_RS21480 or HMPREF9412_RS10020 or HMPREF9412_RS27440 or HMPREF9412_RS17355 or HMPREF9412_RS19920 or HMPREF9412_RS32185 or HMPREF9412_RS21725 or HMPREF9412_RS22100

8. Threonine Synthase, EC 4.2.3.1
   H2O + O-phosphonato-L-homoserine(2-) -> phosphate + L-threonine  (cytoplasm)
   Genes: HMPREF9412_RS22105

9. Threonine Aldolase, EC 4.1.2.5
   L-threonine <-> Acetaldehyde + Glycine  (cytoplasm)
   Genes: HMPREF9412_RS20950

10. glycine-cleavage complex, EC 1.4.4.2
   Glycine + H+ + Lipoylprotein -> S-Aminomethyldihydrolipoylprotein + CO2  (cytoplasm)
   Genes: HMPREF9412_RS21010 or HMPREF9412_RS21005

11. glycine cleavage complex, EC 2.1.2.10
   S-Aminomethyldihydrolipoylprotein + 5,6,7,8-Tetrahydrofolate -> Dihydrolipolprotein + 5,10-Methylenetetrahydrofolate + Ammonium  (cytoplasm)
   Genes: HMPREF9412_RS20995 and HMPREF9412_RS21000

12. glycine-cleavage complex, EC 1.8.1.4
   Dihydrolipolprotein + NAD+ -> H+ + Lipoylprotein + NADH  (cytoplasm)
   Genes: (HMPREF9412_RS20995 and unknown gene) or (HMPREF9412_RS21010 and HMPREF9412_RS20995 and HMPREF9412_RS21005)

13. Glycine Hydroxymethyltransferase, Reversible, EC 2.1.2.1
   L-serine + 5,6,7,8-Tetrahydrofolate <-> Glycine + H2O + 5,10-Methylenetetrahydrofolate  (cytoplasm)
   Genes: HMPREF9412_RS06255

14. glycine C-acetyltransferase, EC 2.3.1.29
   Acetyl-CoA + Glycine <-> L-2-amino-3-oxobutanoic acid + CoA  (cytoplasm)
   Genes: HMPREF9412_RS20270

15. L-threonine dehydrogenase, EC 1.1.1.103
   NAD+ + L-threonine -> L-2-amino-3-oxobutanoic acid + H+ + NADH  (cytoplasm)
   Genes: HMPREF9412_RS20265

16. L-Threonine Deaminase, EC 4.3.1.19
   L-threonine -> 2-Oxobutanoate + Ammonium  (cytoplasm)
   Genes: HMPREF9412_RS14220

17. 3-Phospho-D-glycerateNAD+ 2-oxidoreductase, EC 1.1.1.95
   3-Phospho-D-glycerate + NAD+ <-> 3-phosphonatooxypyruvate(3-) + H+ + NADH  (cytoplasm)
   Genes: HMPREF9412_RS01435 or HMPREF9412_RS27875 or HMPREF9412_RS05690

18. Phosphoserine Transaminase, EC 2.6.1.52
   3-phosphonatooxypyruvate(3-) + L-glutamate -> 2-Oxoglutarate + O-Phospho-L-serine  (cytoplasm)
   Genes: HMPREF9412_RS30755

19. Phosphoserine Phosphatase (L-Serine), EC 3.1.3.3
   H2O + O-Phospho-L-serine -> phosphate + L-serine  (cytoplasm)
   Genes: HMPREF9412_RS07020